A KEGG organism pathway
Organism: Bradyrhizobium sp. I71 (Prokaryotes > Bacteria > Alphaproteobacteria > Bradyrhizobium)
Genes are placed on KEGG's reference pathway by orthology. The organism may not use every step.
Only part of this genome's gene assignments is listed here.

Genes
rplA (FJV43_02805): large subunit ribosomal protein L1 [K02863]
rplJ (FJV43_02795): large subunit ribosomal protein L10 [K02864]
rplK (FJV43_02810): large subunit ribosomal protein L11 [K02867]
rplN (FJV43_02690): large subunit ribosomal protein L14 [K02874]
rplP (FJV43_02705): large subunit ribosomal protein L16 [K02878]
rplQ (FJV43_02610): large subunit ribosomal protein L17 [K02879]
rplR (FJV43_02660): large subunit ribosomal protein L18 [K02881]
rplT (FJV43_16505): large subunit ribosomal protein L20 [K02887]
rplU (FJV43_17905): large subunit ribosomal protein L21 [K02888]
rplV (FJV43_02715): large subunit ribosomal protein L22 [K02890]
rplX (FJV43_02685): large subunit ribosomal protein L24 [K02895]
FJV43_22740: 50S ribosomal protein L25/general stress protein Ctc [K02897]
rpmA (FJV43_17900): large subunit ribosomal protein L27 [K02899]
rpmB (FJV43_20110): large subunit ribosomal protein L28 [K02902]
rpmC (FJV43_02700): large subunit ribosomal protein L29 [K02904]
rplC (FJV43_02740): large subunit ribosomal protein L3 [K02906]
rpmD (FJV43_02650): large subunit ribosomal protein L30 [K02907]
rpmE (FJV43_12060): large subunit ribosomal protein L31 [K02909]
FJV43_15310: 50S ribosomal protein L32 [K02911]
rpmG (FJV43_01175): large subunit ribosomal protein L33 [K02913]
rpmH (FJV43_14115): large subunit ribosomal protein L34 [K02914]
rpmI (FJV43_16500): large subunit ribosomal protein L35 [K02916]
rpmJ (FJV43_22195): large subunit ribosomal protein L36 [K02919]
rplE (FJV43_02680): large subunit ribosomal protein L5 [K02931]
rplL (FJV43_02790): large subunit ribosomal protein L7/L12 [K02935]
rplI (FJV43_33365): large subunit ribosomal protein L9 [K02939]
rpsA (FJV43_16205): small subunit ribosomal protein S1 [K02945]
rpsK (FJV43_02620): small subunit ribosomal protein S11 [K02948]
rpsM (FJV43_02625): small subunit ribosomal protein S13 [K02952]
rpsN (FJV43_02675): small subunit ribosomal protein S14 [K02954]
rpsO (FJV43_16000): small subunit ribosomal protein S15 [K02956]
rpsP (FJV43_17585): small subunit ribosomal protein S16 [K02959]
rpsQ (FJV43_02695): small subunit ribosomal protein S17 [K02961]
rpsS (FJV43_02720): small subunit ribosomal protein S19 [K02965]
rpsC (FJV43_02710): small subunit ribosomal protein S3 [K02982]
rpsD (FJV43_04585): small subunit ribosomal protein S4 [K02986]
rpsE (FJV43_02655): small subunit ribosomal protein S5 [K02988]
rpsF (FJV43_33380): small subunit ribosomal protein S6 [K02990]
rpsG (FJV43_02760): small subunit ribosomal protein S7 [K02992]
rpsH (FJV43_02670): small subunit ribosomal protein S8 [K02994]
rpsI (FJV43_00545): small subunit ribosomal protein S9 [K02996]

The pathway described above: Ribosome - Bradyrhizobium sp. I71
KEGG pathway brai03010
Class: Genetic Information Processing > Translation
